One subsystem of 1950478.0 (lanl/friendlyNets), a genome-scale metabolic model of Bacteroidales bacterium UBA3290: 13 reactions and 12 genes.
The model file names no subsystems; reactions are grouped by the subsystem or pathway that their identifiers have in BiGG, VMH, KEGG or MetaCyc, so a group may be only a fragment of its pathway.

reaction | equation | compartment | EC | gene rule | PMID
UDP-glucose:NAD+ 6-oxidoreductase | UDP-glucose + H2O + 2 NAD <=> UDPglucuronate + 2 NADH + 3 H+ | cytosol | 1.1.1.22 | MDA3822445.1 or MDA3821764.1 | -
ATP:D-ribulose 5-phosphotransferase | D-Ribulose + ATP => ADP + H+ + D-Ribulose5-phosphate | cytosol | 2.7.1.16, 2.7.1.47 | MDA3823622.1 | -
5-Dehydro-4-deoxy-D-glucuronate ketol-isomerase | 5-Dehydro-4-deoxy-D-glucuronate <=> 2,5-Diketo-3-deoxy-D-gluconate | cytosol | 5.3.1.17 | MDA3823512.1 | -
2-Dehydro-3-deoxy-D-gluconate:NAD+ 5-oxidoreductase | 2-keto-3-deoxygluconate + NAD <=> NADH + H+ + 2,5-Diketo-3-deoxy-D-gluconate | cytosol | 1.1.1.125, 1.1.1.127 | MDA3824285.1 | -
L-Arabinose aldose-ketose-isomerase | L-Arabinose <=> L-Ribulose | cytosol | 5.3.1.4 | MDA3823620.1 | -
ATP:L-ribulose 5-phosphotransferase | ATP + L-Ribulose => ADP + H+ + L-ribulose-5-phosphate | cytosol | 2.7.1.16 | MDA3823622.1 | -
L-ribulose-5-phosphate 4-epimerase | L-ribulose-5-phosphate <=> D-Xylulose5-phosphate | cytosol | 5.1.3.4 | MDA3823621.1 | -
D-Galacturonate aldose-ketose-isomerase | D-Galacturonate <=> D-Tagaturonate | cytosol | 5.3.1.12 | MDA3822598.1 | -
D-Galacturonate aldose-ketose-isomerase | galacturonate <=> D-Tagaturonate | cytosol | 5.3.1.12 | MDA3822598.1 | -
ATP:L-xylulose 1-phosphotransferase | L-Lyxulose + ATP => L-Xylulose 1-phosphate + ADP + H+ | cytosol | 2.7.1.5 | MDA3823404.1 | -
D-Mannonate:NAD+ 5-oxidoreductase | D-Mannonate + NAD <=> D-Fructuronate + NADH + H+ | cytosol | 1.1.1.57 | MDA3822601.1 or MDA3823148.1 | -
D-glucuronate aldose-ketose-isomerase | Glucuronate <=> D-Fructuronate | cytosol | 5.3.1.12 | MDA3822598.1 | -
L-lyxose aldose-ketose-isomerase | L-Lyxulose <=> L-Lyxose | cytosol | 5.3.1.- | MDA3823335.1 | -

Subsystem: Pentose and glucuronate interconversions